# Chloroalkane and chloroalkene degradation - Mycoplasmopsis bovis HB0801
KEGG pathway mbi00625
Organism: Mycoplasmopsis bovis HB0801 (Prokaryotes > Bacteria > Mycoplasmatota > Mycoplasmopsis)
Genes are placed on KEGG's reference pathway by orthology. The organism may not use every step.
Class: Metabolism > Xenobiotics biodegradation and metabolism

Reactions
* trans-3-Chloro-2-propene-1-ol => trans-3-Chloroallyl aldehyde. trans-3-Chloro-2-propene-1-ol + NAD+ <=> trans-3-Chloroallyl aldehyde + NADH + H+ (R05233, EC 1.1.1.1). Catalysed by alcohol dehydrogenase, propanol-preferring: adh (Mbov_0338), adh (Mbov_0353).
* cis-3-Chloro-2-propene-1-ol => cis-3-Chloroallyl aldehyde. cis-3-Chloro-2-propene-1-ol + NAD+ <=> cis-3-Chloroallyl aldehyde + NADH + H+ (R05234, EC 1.1.1.1). Catalysed by alcohol dehydrogenase, propanol-preferring: adh.
